A KEGG organism pathway
Organism: Rhodococcus sp. DK17 (Prokaryotes > Bacteria > Actinomycetota > Rhodococcus)
The steps and any description are KEGG's general ones. This genome's genes are matched to them by orthology.
Only part of this genome's gene assignments is listed here.

## Reactions
  D-Arginine => D-Ornithine. D-Arginine + H2O <=> D-Ornithine + Urea (R02458, EC 3.5.3.10). Catalysed by guanidinobutyrase / D-arginase: speB (PST05_18010).
  L-Alanine <=> D-Alanine (R00401, EC 5.1.1.1). Catalysed by alanine racemase: alr (PST05_31450).
  D-Glutamine => D-Glutamate. D-Glutamine + H2O <=> D-Glutamate + Ammonia (R01579, EC 3.5.1.2). Catalysed by glutaminase: glsA (PST05_34795); phosphoribosylformylglycinamidine synthase subunit PurQ / glutaminase: purQ (PST05_24650).
  D-Glutamate => UDP-N-acetylmuramoyl-L-alanyl-D-glutamate. ATP + UDP-N-acetylmuramoyl-L-alanine + D-Glutamate <=> ADP + Orthophosphate + UDP-N-acetylmuramoyl-L-alanyl-D-glutamate (R02783, EC 6.3.2.9). Catalysed by UDP-N-acetylmuramoylalanine--D-glutamate ligase: murD (PST05_05615).
  LL-2,6-Diaminoheptanedioate <=> meso-2,6-Diaminoheptanedioate (R02735, EC 5.1.1.7). Catalysed by diaminopimelate epimerase: dapF (PST05_34460).

This pathway is D-Amino acid metabolism - Rhodococcus sp. DK17.
KEGG pathway rhdk00470
Class: Metabolism > Metabolism of other amino acids
